Pentose phosphate pathway in Clostridiales bacterium UBA7273 / Firmicutes bacterium CAG:240 (metagenomic species pangenome msp_0106)
Subsystem of Gut microbiome atlas model msp_0106, a genome-scale metabolic model of Clostridiales bacterium UBA7273 / Firmicutes bacterium CAG:240 (metagenomic species pangenome msp_0106). It holds 15 reactions.
The model file names no subsystems; reactions are grouped by the subsystem or pathway that their identifiers have in BiGG, VMH, KEGG or MetaCyc, so a group may be only a fragment of its pathway.

1. ATP:D-ribose 5-phosphotransferase, EC 2.7.1.15
   ATP + D-Ribose => ADP + ribose-5-phosphate  (cytosol)

2. ATP:D-ribose-5-phosphate pyrophosphotransferase, EC 2.7.6.1
   ATP + ribose-5-phosphate => AMP + PRPP  (cytosol)

3. D-Ribose-5-phosphate ketol-isomerase, EC 5.3.1.6
   ribose-5-phosphate <=> D-Ribulose5-phosphate  (cytosol)

4. D-Ribulose-5-phosphate 3-epimerase, EC 5.1.3.1
   D-Ribulose5-phosphate <=> D-Xylulose5-phosphate  (cytosol)

5. D-Ribose 1,5-phosphomutase, EC 5.4.2.2, 5.4.2.7
   Ribose 1-phosphate <=> ribose-5-phosphate  (cytosol)

6. 2-Deoxy-D-ribose-5-phosphate acetaldehyde-lyase, EC 4.1.2.4
   deoxyribose-5-phosphate <=> Acetaldehyde + Glyceraldehyde3-phosphate  (cytosol)

7. Sedoheptulose-7-phosphate:D-glyceraldehyde-3-phosphate, EC 2.2.1.1
   Glyceraldehyde3-phosphate + Sedoheptulose7-phosphate => ribose-5-phosphate + D-Xylulose5-phosphate  (cytosol)

8. 2-dehydro-3-deoxy-D-gluconate-6-phosphate, EC 4.1.2.14
   2-Keto-3-deoxy-6-phosphogluconate <=> Pyruvate + Glyceraldehyde3-phosphate  (cytosol)

9. beta-D-Glucose:NAD+ 1-oxoreductase, EC 1.1.1.47
   NAD + beta-D-Glucose <=> NADH + H+ + Gluconolactone  (cytosol)

10. beta-D-Glucose:NADP+ 1-oxoreductase, EC 1.1.1.47
   NADP + beta-D-Glucose <=> NADPH + H+ + Gluconolactone  (cytosol)

11. ATP:2-dehydro-3-deoxy-D-gluconate 6-phosphotransferase, EC 2.7.1.45
   ATP + 2-keto-3-deoxygluconate => ADP + 2-Keto-3-deoxy-6-phosphogluconate  (cytosol)

12. ATP:D-Gluconate 6-phosphotransferase, EC 2.7.1.12
   ATP + GLCN => ADP + 6-Phospho-D-gluconate  (cytosol)

13. 6-Phospho-D-glucono-1,5-lactone lactonohydrolase, EC 3.1.1.31
   H2O + 6-phospho-D-glucono-1-5-lactone => H+ + 6-Phospho-D-gluconate  (cytosol)

14. glyceraldehyde ferredoxin oxidoreductase, EC 1.2.7.5
   H2O + D-Glyceraldehyde + Oxidizedferredoxin <=> H+ + Glycerate + Reducedferredoxin  (cytosol)

15. glycerate kinase, EC 2.7.1.31
   ATP + Glycerate => ADP + 2-Phospho-D-glycerate  (cytosol)